Plant polysaccharide degradation in Escherichia coli KTE1
Subsystem of AGORA2 Escherichia coli KTE1, a genome-scale metabolic model of Escherichia coli KTE1, version 2.01. It holds 6 reactions and 5 genes.

1. UDP-apiose:apigenin 7-O-beta-D-glucoside 2-O-beta-D-apiofuranosyltransferase (ABGAFT)
   Apigenin 7-O-beta-D-glucoside + UDP-apiose ⇌ Apigenin 7-O-[beta-D-apiosyl-(1->2)-beta-D-glucoside] + H+ + UDP  (cytosol)
   Genes: WAS_RS05345

2. ATP:L-arabinose 1-phosphotransferase (ARABPT)
   L-arabinose + ATP ⇌ ADP + beta-L-Arabinose 1-phosphate  (cytosol)
   Genes: WAS_RS10965 or WP_000144068.1

3. a-galactosidase (melibiose) (GALS3), EC 3.2.1.22
   H2O + Melibiose → D-Galactose + D-glucose  (cytosol)
   Genes: WAS_RS09055
   MetaNetX MNXR93706

4. a-galactosidase (stachyose) (STYSGH), EC 3.2.1.22
   H2O + Stachyose ⇌ D-Galactose + Raffinose  (cytosol)
   Genes: WAS_RS09055
   MetaNetX MNXR35877

5. Raffinose galactohydrolase (RAFGH), EC 3.2.1.22
   H2O + Raffinose → D-Galactose + Sucrose  (cytosol)
   Genes: WAS_RS09055
   MetaNetX MNXR32322

6. Vicianin hydrolase (VCNH)
   Benzaldehyde cyanohydrin + Vicianose ⇌ H2O + (R)-Vicianin  (cytosol)
   Genes: WAS_RS12025

Genes: WAS_RS05345, WAS_RS10965, WP_000144068.1, WAS_RS09055, WAS_RS12025